AGORA2 Escherichia coli KTE192: Pentose and glucuronate interconversions
Organism: Escherichia coli KTE192
32 reactions and 60 genes.

reaction | equation | compartment | EC | gene rule | PMID
2DDPENGAL: 2-dehydro-3-deoxy-D-pentonate aldolase | 2-Dehydro-3-deoxy-L-pentonate ⇌ glycolaldehyde + Pyruvate | cytosol | - | WP_001198717.1 | -
DHDOFGA: 2-Dehydro-3-deoxy-D-fuconate glycolaldehyde | 2-Dehydro-3-deoxy-D-fuconate ⇌ (R)-lactaldehyde + Pyruvate | cytosol | - | WP_001198717.1 | -
LCARR: lacaldehyde reductase (R-propane-1,2-diol forming) | H+ + (R)-lactaldehyde + NADH ⇌ (R)-propane-1,2-diol + NAD+ | cytosol | 1.1.1.77 | WP_001363011.1 or A13U_RS06265 | -
LCARRy: Lacaldehyde reductase (R-propane-1,2-diol forming), NADPH | H+ + (R)-lactaldehyde + NADPH ⇌ (R)-propane-1,2-diol + NADP+ | cytosol | 1.1.1.21 | A13U_RS09755 | -
A5PISO: arabinose-5-phosphate isomerase | D-ribulose 5-phosphate(2-) ⇌ D-Arabinose 5-phosphate | cytosol | 5.3.1.13 | (A13U_RS06030 or A13U_RS05355 or A13U_RS04110) or A13U_RS05880 | -
ARABDPT: ATP:D-arabinose 5-phosphotransferase | D-Arabinose + ATP ⇌ ADP + D-Arabinose 5-phosphate + H+ | cytosol | - | A13U_RS01470 | -
ALTRH: altronate hydrolase | D-Altronate → 2-Dehydro-3-deoxy-D-gluconate + H2O | cytosol | 4.2.1.7 | A13U_RS04590 or WP_001199397.1 | -
DDGLK: 2-dehydro-3-deoxygluconokinase | 2-Dehydro-3-deoxy-D-gluconate + ATP → 2-Dehydro-3-deoxy-D-gluconate 6-phosphate + ADP + H+ | cytosol | 2.7.1.178, 2.7.1.45 | A13U_RS02450 or A13U_RS01080 | -
DGC3D2: 2-deoxy-D-gluconate 3-dehydrogenase | 2-Dehydro-3-deoxy-D-gluconate + NAD+ ⇌ 2,5-Diketo-3-deoxy-D-gluconate + H+ + NADH | cytosol | - | A13U_RS18130 or WP_000602503.1 or A13U_RS05885 | -
ARAI: L-arabinose isomerase | L-arabinose ⇌ L-Ribulose | cytosol | 5.3.1.4 | (A13U_RS19090 or WP_000151734.1) or (WP_001170639.1 or A13U_RS09560 or A13U_RS12230) | -
DOGDH: 2-deoxy-D-gluconate 3-dehydrogenase | 2-Deoxy-D-gluconate + NAD+ ⇌ 3-Dehydro-2-deoxy-D-gluconate + H+ + NADH | cytosol | - | WP_000602503.1 or A13U_RS18130 or A13U_RS05885 | -
DRIBI: D ribose aldose ketose isomerase | D-ribose ⇌ D-ribulose | cytosol | - | A13U_RS13460 | -
GLACOR: L-Galactono-1,4-lactone:oxygen 3-oxidoreductase | L-Galactono-1,4-lactone + O2 ⇌ L-ascorbate + Hydrogen peroxide + H+ | cytosol | - | WP_000853959.1 | -
GLCNOR: D-Gluconate:NAD+ 5-oxidoreductase | D-gluconate + NAD+ ⇌ 5-Dehydro-D-gluconate + H+ + NADH | cytosol | - | WP_000998703.1 or WP_000345753.1 | -
GLHAH: D-Galactono-1,4-lactone hydroxyacylhydrolase | gamma-D-Galactonolactone + H2O ⇌ D-Galactonate + H+ | cytosol | - | WP_000635528.1 | -
GLRNTPT: ATP:D-galacturonate 1-phosphotransferase | ATP + D-Galacturonate ⇌ ADP + D-Galacturonate 1-phosphate | cytosol | - | WP_001295424.1 | -
GUI1: glucuronate isomerase (D-glucuronate) | D-glucuronate ⇌ D-Fructuronate | cytosol | 5.3.1.12 | A13U_RS04585 or WP_000586513.1 | -
MANAO: Mannonate oxidoreductase | D-Mannonate + NAD+ ⇌ D-Fructuronate + H+ + NADH | cytosol | 1.1.1.57 | (A13U_RS19835 or A13U_RS04995 or WP_000526707.1 or A13U_RS12385 or WP_001313993.1 or WP_000208180.1) or WP_001314162.1 | -
GUI2: glucuronate isomerase (D-galacturonate) | D-Galacturonate ⇌ D-Tagaturonate | cytosol | 5.3.1.12 | A13U_RS04585 or WP_000586513.1 | -
TAGURr: tagaturonate reductase | D-Altronate + NAD+ ⇌ H+ + NADH + D-Tagaturonate | cytosol | 1.1.1.58 | WP_000854663.1 or A13U_RS12510 | -
KG6PDC: 3-keto-L-gulonate 6-phosphate decarboxylase | 3-keto-L-gulonate-6-phosphate + H+ → CO2 + L-Xylulose 5-phosphate | cytosol | 4.1.1.85 | A13U_RS20665 | -
RB5PE: L-ribulose-5-phosphate 3-epimerase | L-Ribulose 5-phosphate ⇌ L-Xylulose 5-phosphate | cytosol | 5.1.3.22, 5.-.-.- | 1181738.3.240_37.peg or 1181738.3.2534_38.peg or 1181738.3.3919_38.peg | -
LYXI: Lyxose isomerase | L-Lyxose → L-xylulose | cytosol | 5.3.1.15 | WP_001608541.1 | -
RMK2: Rhamnulokinase | ATP + L-xylulose ⇌ ADP + H+ + L-Xylulose 1-phosphate | cytosol | 2.7.1.5 | A13U_RS00360 or WP_000144106.1 | -
MNNH: D-mannonate hydrolyase | D-Mannonate → 2-Dehydro-3-deoxy-D-gluconate + H2O | cytosol | 4.2.1.8 | A13U_RS19840 or WP_000438582.1 | -
PRKIN: ATP:D-ribulose-5-phosphate 1-phosphotransferase | ATP + D-ribulose 5-phosphate(2-) ⇌ ADP + H+ + D-Ribulose 1,5-bisphosphate | cytosol | 2.7.1.19 | WP_001274684.1 or A13U_RS19455 | -
RBP4E: L-ribulose-phosphate 4-epimerase | L-Ribulose 5-phosphate ⇌ D-xylulose 5-phosphate(2-) | cytosol | 5.1.3.4 | WP_000893156.1 or A13U_RS19095 or WP_001170780.1 or WP_000888696.1 | -
UDPG46HL: UDP-glucose 4,6-hydro-lyase (UDP-4-dehydro-6-deoxy-D-glucose-forming) | UDPglucose ⇌ H2O + UDP-4-dehydro-6-deoxy-D-glucose | cytosol | - | WP_000438582.1 or A13U_RS19840 | -
UDPGDr: UDPglucoseNAD+ oxidoreductase | H2O + 2 NAD+ + UDPglucose ⇌ 3 H+ + 2 NADH + UDP-D-glucuronate | cytosol | 1.1.1.22 | WP_001608405.1 or A13U_RS09635 | -
XYLI1: xylose isomerase | aldehydo-D-xylose ⇌ D-xylulose | cytosol | 5.3.1.5 | (WP_001149592.1 or A13U_RS02235) or (A13U_RS21520 or WP_000789981.1) | -
3DGUR: 3-Dehydro-L-gulonate:NAD+ 2-oxidoreductase | 3-dehydro-L-gulonate + NADP+ ⇌ (4R,5S)-4,5,6-trihydroxy-2,3-dioxohexanoate + H+ + NADPH | cytosol | 1.1.1.130 | A13U_RS02185 or A13U_RS02185 | -
DOGULNR: 2,3 dioxo-L-gulonate reductase | (4R,5S)-4,5,6-trihydroxy-2,3-dioxohexanoate + H+ + NADH → 3-dehydro-L-gulonate + NAD+ | cytosol | 1.1.1.- | A13U_RS02185 or A13U_RS02185 | -

Genes: WP_001198717.1, A13U_RS02185, A13U_RS06030, A13U_RS05355, A13U_RS04110, A13U_RS05880, A13U_RS04590, WP_001199397.1, A13U_RS01470, A13U_RS19090, WP_000151734.1, WP_001170639.1, A13U_RS09560, A13U_RS12230, A13U_RS02450, A13U_RS01080, A13U_RS18130, WP_000602503.1, A13U_RS05885, A13U_RS13460, WP_000853959.1, WP_000998703.1, WP_000345753.1, WP_000635528.1, WP_001295424.1, A13U_RS04585, WP_000586513.1, A13U_RS20665, WP_001363011.1, A13U_RS06265, A13U_RS09755, WP_001608541.1, A13U_RS19835, A13U_RS04995, WP_000526707.1, A13U_RS12385, WP_001313993.1, WP_000208180.1, WP_001314162.1, A13U_RS19840, WP_000438582.1, WP_001274684.1, A13U_RS19455, 1181738.3.240_37.peg, 1181738.3.2534_38.peg, 1181738.3.3919_38.peg, WP_000893156.1, A13U_RS19095, WP_001170780.1, WP_000888696.1, A13U_RS00360, WP_000144106.1, WP_000854663.1, A13U_RS12510, WP_001608405.1, A13U_RS09635, WP_001149592.1, A13U_RS02235, A13U_RS21520, WP_000789981.1